Lysine biosynthesis in Corynebacterium ulcerans
Subsystem of 65058.66 (emmamglass/PATHGENN), a genome-scale metabolic model of Corynebacterium ulcerans. It holds 10 reactions and 19 genes.
The model file names no subsystems; reactions are grouped by the subsystem or pathway that their identifiers have in BiGG, VMH, KEGG or MetaCyc, so a group may be only a fragment of its pathway.
Identifiers like cun:Cul210932_1446 are KEGG genes, often of other species, which seem to stand in for this genome's matching genes.

- tetrahydrodipicolinate + NAD ⇌ Dihydrodipicolinate + NADH + H+ in the cytosol. (S)-2,3,4,5-tetrahydropyridine-2,6-dicarboxylate:NAD(P)+ oxidoreductase (EC 1.3.1.26), encoded by cun:Cul210932_1446.
- NADP + tetrahydrodipicolinate ⇌ NADPH + H+ + Dihydrodipicolinate in the cytosol. (S)-2,3,4,5-tetrahydropyridine-2,6-dicarboxylate:NAD(P)+ oxidoreductase (EC 1.3.1.26), encoded by cun:Cul210932_1446.
- 2-Oxoglutarate + L-2-Aminoadipate ⇌ 2-Oxoadipate + L-Glutamate in the cytosol. 2-Aminoadipic Aminotransferase (EC 2.6.1.39), encoded by cfm:BJL90_18620 or sgb:WQO_12230.
- N-Succinyl-L-2,6-diaminopimelate + 2-Oxoglutarate ⇌ N-Succinyl-L-2-amino-6-oxopimelate + L-Glutamate in the cytosol. N-Succinyl-L-2,6-Diaminoheptanedioate:2-Oxoglutarate Amino-Transferase (EC 2.6.1.17), encoded by crd:CRES_0728 or cue:CULC0102_0741 or cul:CULC22_01022.
- Succinyl-CoA + H2O + tetrahydrodipicolinate ⇌ N-Succinyl-L-2-amino-6-oxopimelate + CoA in the cytosol. Succinyl-Coa:2,3,4,5-Tetrahydropyridine-2,6-Dicarboxylate N-Succinyltransferase (EC 2.3.1.117), encoded by cul:CULC22_00837 or cun:Cul210932_0865.
- N-Succinyl-L-2,6-diaminopimelate + H2O ⇌ LL-2,6-Diaminopimelate + Succinate in the cytosol. N-Succinyl-LL-2,6-diaminoheptanedioate amidohydrolase (EC 3.5.1.18), encoded by srat:FY406_04380 or cun:Cul210932_0866 or tuz:TUZN_0202.
- LL-2,6-Diaminopimelate ⇌ meso-2,6-Diaminopimelate in the cytosol. DAPE (EC 5.1.1.7), encoded by cul:CULC22_01352.
- meso-2,6-Diaminopimelate + H+ → L-Lysine + CO2 in the cytosol. DAP-decarboxylase (EC 4.1.1.20), encoded by cun:Cul210932_0698 or cuc:CULC809_00878.
- UDP-N-acetylmuramoyl-L-alanyl-D-glutamate + ATP + meso-2,6-Diaminopimelate → UDP-N-acetylmuramoyl-L-alanyl-D-gamma-glutamyl-meso-2-6-diaminopimelate + ADP + Phosphate + H+ in the cytosol. Udp-N-Acetylmuramoyl-L-Alanyl-D-Glutamate:(L)-Meso-2,6-Diaminoheptanedioate Gamma-Ligase (Adp-Forming) (EC 6.3.2.13), encoded by cun:Cul210932_1587.
- UDP-N-acetylmuramoyl-L-alanyl-D-gamma-glutamyl-meso-2-6-diaminopimelate + ATP + Ala-Ala ⇌ UDP-N-acetylmuramoyl-L-alanyl-D-glutamyl-6-carboxy-L-lysyl-D-alanyl- D-alanine + ADP + Phosphate + H+ in the cytosol. UDP-N-acetylmuramoyl-L-alanyl-D-glutamyl-meso-2,6-diaminopimeloyl-D-alanyl-D-alanine synthetase (EC 6.3.2.10, 6.3.2.15), encoded by cun:Cul210932_1586 or hmo:HM1_1592 or thu:AC731_011185 or upv:EJN92_15370.